Glycine, serine, alanine, and threonine metabolism in Hydrogenovibrio halophilus DSM 12350
Subsystem of EMBL GEMs Hydrogenovibrio halophilus DSM 12350, a genome-scale metabolic model of Hydrogenovibrio halophilus DSM 12350. It holds 3 reactions and 2 genes.
The model file names no subsystems; reactions are grouped by the subsystem or pathway that their identifiers have in BiGG, VMH, KEGG or MetaCyc, so a group may be only a fragment of its pathway.

1. HSDx, EC 1.1.1.3
   L-Homoserine + Nicotinamide adenine dinucleotide <-> L-Aspartate 4-semialdehyde + H+ + Nicotinamide adenine dinucleotide - reduced  (cytosol)
   Genes: WP_024851133.1

2. L-allo-Threonine Aldolase (THRA2i), EC 4.1.2.5
   L-Allo-threonine -> Acetaldehyde + Glycine  (cytosol)
   Genes: WP_024851339.1

3. Threonine aldolase (THRAi), EC 4.1.2.5
   L-Threonine -> Acetaldehyde + Glycine  (cytosol)
   Genes: WP_024851339.1

Genes: WP_024851133.1, WP_024851339.1